Plant polysaccharide degradation in Bacillus cereus VD142
Subsystem of AGORA2 Bacillus cereus VD142, a genome-scale metabolic model of Bacillus cereus VD142, version 2.01. It holds 5 reactions and 4 genes.

1. UDP-apiose:apigenin 7-O-beta-D-glucoside 2-O-beta-D-apiofuranosyltransferase (ABGAFT)
   Apigenin 7-O-beta-D-glucoside + UDP-apiose <-> Apigenin 7-O-[beta-D-apiosyl-(1->2)-beta-D-glucoside] + H+ + UDP  (cytosol)
   Genes: IC3_RS14495

2. Beta-2-1 fructan degradation, extracellular (KESTOASEe), EC 3.2.1.65
   2 H2O + Kestose (2 fru, 1 glc inulin-type fructo-oligosaccharide) -> 2 D-Fructose + D-glucose  (extracellular space)

3. Beta-2-1 fructan degradation, extracellular (KESTOPTASEe), EC 3.2.1.65
   4 H2O + Kestopentaose (4 fru, 1 glc inulin-type fructo-oligosaccharide) -> 4 D-Fructose + D-glucose  (extracellular space)

4. Beta-2-1 fructan degradation, extracellular (KESTOTTRASEe), EC 3.2.1.65
   3 H2O + Kestotetraose (3 fru, 1 glc inulin-type fructo-oligosaccharide) -> 3 D-Fructose + D-glucose  (extracellular space)

5. sucrose hydrolyzing enzyme (SUCR), EC 3.2.1.26
   H2O + Sucrose -> D-Fructose + D-glucose  (cytosol)
   Genes: WP_002088371.1 or WP_002091250.1 or IC3_RS12515
   MetaNetX MNXR93687

Genes: IC3_RS14495, WP_002088371.1, WP_002091250.1, IC3_RS12515